One subsystem of MegaModel for ASV04297;seqs=595;samples=13 from 2 members (ModelSEED/MicrobiomeNotebooks), a genome-scale metabolic model of an organism or community that the file does not name: 4 reactions and 7 genes.
The model file names no subsystems; reactions are grouped by the subsystem or pathway that their identifiers have in BiGG, VMH, KEGG or MetaCyc, so a group may be only a fragment of its pathway.

- D-Glucose 1-phosphate + H+ + UTP <-> Diphosphate + UDPglucose in the cytosol. UTP-Glucose-1-Phosphate Uridylyltransferase (EC 2.7.7.9), encoded by FC14_RS00845 or FC14_RS08795.
- H2O + Raffinose -> D-Galactose + Sucrose in the cytosol. Raffinose galactohydrolase (EC 3.2.1.22), encoded by FC14_RS00020 or FC14_RS03970.
- D-Galactose + ATP -> D-galactopyranose 1-phosphate + ADP + H+ in the cytosol. Galactokinase (EC 2.7.1.6), encoded by FC14_RS00010.
- D-galactopyranose 1-phosphate + H+ + UTP <-> UDP-D-galactose(2-) + Diphosphate in the cytosol. Galactose-1-Phosphate Uridylyltransferase (EC 2.7.7.10, 2.7.7.64), encoded by FC14_RS00005 or FC14_RS01995.

Subsystem: Galactose metabolism